One subsystem of Leuconostoc_mesenteroides_subsp_cremoris_ATCC_19254 (opencobra/cobratoolbox), a genome-scale metabolic model of Leuconostoc mesenteroides: 20 reactions and 14 genes.

1. alcohol dehydrogenase (ethanol), EC 1.1.1.1, 1.1.1.71
   NAD+ + ethanol <=> H+ + acetaldehyde + NADH  (cytosol)
   Genes: 586220.3.peg.1252 or 586220.3.peg.1625

2. enolase, EC 4.2.1.11
   D-Glycerate 2-phosphate <=> H2O + Phosphoenolpyruvate  (cytosol)
   Genes: 586220.3.peg.1498

3. pyruvate kinase, EC 2.7.1.40
   H+ + ADP + Phosphoenolpyruvate => ATP + pyruvate  (cytosol)
   Genes: 586220.3.peg.922

4. L-lactate dehydrogenase, EC 1.1.1.27
   NAD+ + (S)-lactate <=> H+ + NADH + pyruvate  (cytosol)
   Genes: 586220.3.peg.1151

5. pyruvate dehydrogenase (lipoamide), EC 1.2.4.1
   H+ + pyruvate + lipoamide => CO2 + S-Acetyldihydrolipoamide  (cytosol)

6. pyruvate dehydrogenase (dihydrolipoamide) reversible, EC 2.3.1.12, 2.3.1.168
   CoA + S-Acetyldihydrolipoamide <=> Acetyl-CoA + dihydrolipoamide  (cytosol)

7. pyruvate dehydrogenase (dihydrolipoamide dehydrogenase)
   NAD+ + dihydrolipoamide => H+ + NADH + lipoamide  (cytosol)

8. aldose 1-epimerase (glucose), reversible
   beta D-glucose <=> D-glucose  (cytosol)
   Genes: 586220.3.peg.65

9. hexokinase (D-glucose:ATP), EC 2.7.1.1, 2.7.1.2
   ATP + D-glucose => H+ + ADP + D-Glucose 6-phosphate  (cytosol)
   Genes: 586220.3.peg.1022

10. alpha-D-Glucose 6-phosphate ketol-isomerase, EC 5.1.3.15, 5.3.1.9
   D-Glucose 6-phosphate <=> beta-D-glucose 6-phosphate  (cytosol)
   Genes: 586220.3.peg.849

11. beta-D-Glucose 6-phosphate ketol-isomerase, EC 5.3.1.9
   beta-D-glucose 6-phosphate <=> D-Fructose 6-phosphate  (cytosol)
   Genes: 586220.3.peg.849

12. phosphofructokinase, EC 2.7.1.11
   ATP + D-Fructose 6-phosphate => H+ + ADP + D-Fructose 1,6-bisphosphate  (cytosol)

13. fructose-bisphosphate aldolase, EC 4.1.2.13
   D-Fructose 1,6-bisphosphate <=> Dihydroxyacetone phosphate + Glyceraldehyde 3-phosphate  (cytosol)

14. triose-phosphate isomerase, EC 5.3.1.1
   Dihydroxyacetone phosphate <=> Glyceraldehyde 3-phosphate  (cytosol)
   Genes: 586220.3.peg.1499

15. glyceraldehyde-3-phosphate dehydrogenase, EC 1.2.1.12, 1.2.1.59
   phosphate + NAD+ + Glyceraldehyde 3-phosphate <=> H+ + NADH + 3-Phospho-D-glyceroyl phosphate  (cytosol)
   Genes: 586220.3.peg.1430

16. phosphoglycerate kinase, EC 2.7.2.3
   ATP + 3-Phospho-D-glycerate <=> ADP + 3-Phospho-D-glyceroyl phosphate  (cytosol)
   Genes: 586220.3.peg.1255

17. glucose-6-phosphate isomerase, EC 5.3.1.9
   D-Glucose 6-phosphate <=> D-Fructose 6-phosphate  (cytosol)
   Genes: 586220.3.peg.849

18. phosphoglucomutase, EC 5.4.2.2, 5.4.2.5, 5.4.2.8
   D-Glucose 1-phosphate <=> D-Glucose 6-phosphate  (cytosol)
   Genes: 586220.3.peg.596

19. ATPD-glucose 6-phosphotransferase
   ATP + beta D-glucose => H+ + ADP + beta-D-glucose 6-phosphate  (cytosol)
   Genes: 586220.3.peg.1022

20. phosphoglycerate mutase, EC 5.4.2.1, 5.4.2.11, 5.4.2.12
   D-Glycerate 2-phosphate <=> 3-Phospho-D-glycerate  (cytosol)
   Genes: 586220.3.peg.1225 or 586220.3.peg.440

Subsystem: Glycolysis/gluconeogenesis